One subsystem of B_producta (DriesClose/Validation-PaRMMoSaHN), a genome-scale metabolic model of an organism or community that the file does not name: 3 reactions and 1 gene.

reaction | equation | compartment | EC | gene rule | PMID
3-oxoadipate:NAD+ oxidoreductase | H+ + NADH + Maleylacetate → NAD + 3-Oxoadipate | cytosol | 1.3.1.32 | OCPOBL_13455 | -
3-oxoadipate:NADP+ oxidoreductase | H+ + NADPH + Maleylacetate → NADP + 3-Oxoadipate | cytosol | 1.3.1.32 | OCPOBL_13455 | -
maleylacetate reductase | H+ + NADH + 5-Methylmaleylacetate → NAD + 2-Methyl-3-oxoadipate | cytosol | 1.3.1.32 | OCPOBL_13455 | -

Subsystem: gamma-hexachlorocyclohexane degradation